One subsystem of Model Exported from COBRA Toolbox (emilpaulitz/PCM), a genome-scale metabolic model of an organism or community that the file does not name: 153 reactions and 2 genes (part 1 of 2).

reaction | equation | compartment | EC | gene rule | PMID
phytyl ester synthase | [FA0706] 16:0-acp [Hexadecanoyl-[acyl-carrier-protein]] [chloroplast] + [GL0201] DG(16:0/16:0) [chloroplastMembrane] => holo-[acyl-carrier-protein] [chloroplast] + [GL0301] TG(16:0/16:0/16:0) [plastoglobuli] | several | 2.3.1.- | ATShahdara_1G49950 or ATShahdara_3G36000 | -
phytyl ester synthase | [FA0706] 16:0-acp [Hexadecanoyl-[acyl-carrier-protein]] [chloroplast] + [GL0201] DG(18:1(9Z)/16:2(7Z,10Z)), prokaryotic [chloroplastMembrane] => holo-[acyl-carrier-protein] [chloroplast] + [GL0301] TG(16:0_16:2(7Z,10Z)_18:1(9Z)) [plastoglobuli] | several | 2.3.1.- | ATShahdara_1G49950 or ATShahdara_3G36000 | -
phytyl ester synthase | [FA0706] 18:1(9Z)-acp [Oleoyl-(acyl-carrier-protein)] [chloroplast] + [GL0201] DG(16:2(7Z,10Z)/16:2(7Z,10Z)) [chloroplastMembrane] => holo-[acyl-carrier-protein] [chloroplast] + [GL0301] TG(16:2(7Z,10Z)_16:2(7Z,10Z)_18:1(9Z)) [plastoglobuli] | several | 2.3.1.- | ATShahdara_1G49950 or ATShahdara_3G36000 | -
phytyl ester synthase | [FA0706] 18:1(9Z)-acp [Oleoyl-(acyl-carrier-protein)] [chloroplast] + [GL0201] DG(16:2(7Z,10Z)/16:3(7Z,10Z,13Z)) [chloroplastMembrane] => holo-[acyl-carrier-protein] [chloroplast] + [GL0301] TG(16:2(7Z,10Z)_16:3(7Z,10Z,13Z)_18:1(9Z)) [plastoglobuli] | several | 2.3.1.- | ATShahdara_1G49950 or ATShahdara_3G36000 | -
phytyl ester synthase | [FA0706] 18:1(9Z)-acp [Oleoyl-(acyl-carrier-protein)] [chloroplast] + [GL0201] DG(18:1(9Z)/16:0), prokaryotic [chloroplastMembrane] => holo-[acyl-carrier-protein] [chloroplast] + [GL0301] TG(18:1(9Z)/16:0/18:1(9Z)) [plastoglobuli] | several | 2.3.1.- | ATShahdara_1G49950 or ATShahdara_3G36000 | -
phytyl ester synthase | [FA0706] 18:1(9Z)-acp [Oleoyl-(acyl-carrier-protein)] [chloroplast] + [GL0201] DG(18:1(9Z)/16:1(7Z)), prokaryotic [chloroplastMembrane] => holo-[acyl-carrier-protein] [chloroplast] + [GL0301] TG(18:1(9Z)/16:1(7Z)/18:1(9Z)) [plastoglobuli] | several | 2.3.1.- | ATShahdara_1G49950 or ATShahdara_3G36000 | -
phytyl ester synthase | [FA0706] 18:1(9Z)-acp [Oleoyl-(acyl-carrier-protein)] [chloroplast] + [GL0201] DG(16:0/18:3(9Z,12Z,15Z)), eukaryotic [chloroplastMembrane] => holo-[acyl-carrier-protein] [chloroplast] + [GL0301] TG(16:0_18:1(9Z)_18:3(9Z,12Z,15Z)) [plastoglobuli] | several | 2.3.1.- | ATShahdara_1G49950 or ATShahdara_3G36000 | -
phytyl ester synthase | [FA0706] 18:1(9Z)-acp [Oleoyl-(acyl-carrier-protein)] [chloroplast] + [GL0201] DG(18:1(9Z)/16:2(7Z,10Z)), prokaryotic [chloroplastMembrane] => holo-[acyl-carrier-protein] [chloroplast] + [GL0301] TG(18:1(9Z)/16:2(7Z,10Z)/18:1(9Z)) [plastoglobuli] | several | 2.3.1.- | ATShahdara_1G49950 or ATShahdara_3G36000 | -
phytyl ester synthase | [FA0706] 18:1(9Z)-acp [Oleoyl-(acyl-carrier-protein)] [chloroplast] + [GL0201] DG(18:2(9Z,12Z)/16:1(7Z)), prokaryotic [chloroplastMembrane] => holo-[acyl-carrier-protein] [chloroplast] + [GL0301] TG(16:1(7Z)_18:1(9Z)_18:2(9Z,12Z)) [plastoglobuli] | several | 2.3.1.- | ATShahdara_1G49950 or ATShahdara_3G36000 | -
phytyl ester synthase | [FA0706] 18:1(9Z)-acp [Oleoyl-(acyl-carrier-protein)] [chloroplast] + [GL0201] DG(18:2(9Z,12Z)/16:2(7Z,10Z)), prokaryotic [chloroplastMembrane] => holo-[acyl-carrier-protein] [chloroplast] + [GL0301] TG(16:2(7Z,10Z)_18:1(9Z)_18:2(9Z,12Z)) [plastoglobuli] | several | 2.3.1.- | ATShahdara_1G49950 or ATShahdara_3G36000 | -
phytyl ester synthase | [FA0706] 18:1(9Z)-acp [Oleoyl-(acyl-carrier-protein)] [chloroplast] + [GL0201] DG(18:2(9Z,12Z)/16:3(7Z,10Z,13Z)), prokaryotic [chloroplastMembrane] => holo-[acyl-carrier-protein] [chloroplast] + [GL0301] TG(16:3(7Z,10Z,13Z)_18:1(9Z)_18:2(9Z,12Z)) [plastoglobuli] | several | 2.3.1.- | ATShahdara_1G49950 or ATShahdara_3G36000 | -
phytyl ester synthase | [FA0706] 18:1(9Z)-acp [Oleoyl-(acyl-carrier-protein)] [chloroplast] + [GL0201] DG(18:3(9Z,12Z,15Z)/16:2(7Z,10Z)), prokaryotic [chloroplastMembrane] => holo-[acyl-carrier-protein] [chloroplast] + [GL0301] TG(16:2(7Z,10Z)_18:1(9Z)_18:3(9Z,12Z,15Z)) [plastoglobuli] | several | 2.3.1.- | ATShahdara_1G49950 or ATShahdara_3G36000 | -
phytyl ester synthase | [FA0706] 16:0-acp [Hexadecanoyl-[acyl-carrier-protein]] [chloroplast] + [GL0201] DG(18:2(9Z,12Z)/16:1(7Z)), prokaryotic [chloroplastMembrane] => holo-[acyl-carrier-protein] [chloroplast] + [GL0301] TG(16:0_16:1(7Z)_18:2(9Z,12Z)) [plastoglobuli] | several | 2.3.1.- | ATShahdara_1G49950 or ATShahdara_3G36000 | -
phytyl ester synthase | [FA0706] 18:1(9Z)-acp [Oleoyl-(acyl-carrier-protein)] [chloroplast] + [GL0201] DG(18:3(9Z,12Z,15Z)/16:3(7Z,10Z,13Z)), prokaryotic [chloroplastMembrane] => holo-[acyl-carrier-protein] [chloroplast] + [GL0301] TG(18:3(9Z,12Z,15Z)/16:3(7Z,10Z,13Z)/18:1(9Z)) [plastoglobuli] | several | 2.3.1.- | ATShahdara_1G49950 or ATShahdara_3G36000 | -
phytyl ester synthase | [FA0706] 18:1(9Z)-acp [Oleoyl-(acyl-carrier-protein)] [chloroplast] + [GL0201] DG(18:1(9Z)_18:2(9Z,12Z)) [chloroplastMembrane] => holo-[acyl-carrier-protein] [chloroplast] + [GL0301] TG(18:1(9Z)/18:2(9Z,12Z)/18:1(9Z)) [plastoglobuli] | several | 2.3.1.- | ATShahdara_1G49950 or ATShahdara_3G36000 | -
phytyl ester synthase | [FA0706] 18:1(9Z)-acp [Oleoyl-(acyl-carrier-protein)] [chloroplast] + [GL0201] DG(18:2(9Z,12Z)_18:3(9Z,12Z,15Z)) [chloroplastMembrane] => holo-[acyl-carrier-protein] [chloroplast] + [GL0301] TG(18:1(9Z)_18:2(9Z,12Z)_18:3(9Z,12Z,15Z)) [plastoglobuli] | several | 2.3.1.- | ATShahdara_1G49950 or ATShahdara_3G36000 | -
phytyl ester synthase | [FA0706] 18:1(9Z)-acp [Oleoyl-(acyl-carrier-protein)] [chloroplast] + [GL0201] DG(18:3(9Z,12Z,15Z)/18:3(9Z,12Z,15Z)) [chloroplastMembrane] => holo-[acyl-carrier-protein] [chloroplast] + [GL0301] TG(18:3(9Z,12Z,15Z)/18:3(9Z,12Z,15Z)/18:1(9Z)) [plastoglobuli] | several | 2.3.1.- | ATShahdara_1G49950 or ATShahdara_3G36000 | -
phytyl ester synthase | [FA0705] CoA 18:2(9Z,12Z) [Linoleoyl-CoA] [chloroplastMembrane] + [GL0201] DG(16:0/16:0) [chloroplastMembrane] => CoA [chloroplast] + [GL0301] TG(16:0/16:0/18:2(9Z,12Z)) [plastoglobuli] | several | 2.3.1.- | ATShahdara_1G49950 or ATShahdara_3G36000 | -
phytyl ester synthase | [FA0705] CoA 18:2(9Z,12Z) [Linoleoyl-CoA] [chloroplastMembrane] + [GL0201] DG(16:1(7Z)_16:0) [chloroplastMembrane] => CoA [chloroplast] + [GL0301] TG(16:0_16:1(7Z)_18:2(9Z,12Z)) [plastoglobuli] | several | 2.3.1.- | ATShahdara_1G49950 or ATShahdara_3G36000 | -
phytyl ester synthase | [FA0705] CoA 18:2(9Z,12Z) [Linoleoyl-CoA] [chloroplastMembrane] + [GL0201] DG(16:1(7Z)/16:1(7Z)) [chloroplastMembrane] => CoA [chloroplast] + [GL0301] TG(16:1(7Z)_16:1(7Z)_18:2(9Z,12Z)) [plastoglobuli] | several | 2.3.1.- | ATShahdara_1G49950 or ATShahdara_3G36000 | -
phytyl ester synthase | [FA0705] CoA 18:2(9Z,12Z) [Linoleoyl-CoA] [chloroplastMembrane] + [GL0201] DG(16:1(7Z)_16:2(7Z,10Z)) [chloroplastMembrane] => CoA [chloroplast] + [GL0301] TG(16:1(7Z)_16:2(7Z,10Z)_18:2(9Z,12Z)) [plastoglobuli] | several | 2.3.1.- | ATShahdara_1G49950 or ATShahdara_3G36000 | -
phytyl ester synthase | [FA0705] CoA 18:2(9Z,12Z) [Linoleoyl-CoA] [chloroplastMembrane] + [GL0201] DG(16:2(7Z,10Z)/16:2(7Z,10Z)) [chloroplastMembrane] => CoA [chloroplast] + [GL0301] TG(16:2(7Z,10Z)_16:2(7Z,10Z)_18:2(9Z,12Z)) [plastoglobuli] | several | 2.3.1.- | ATShahdara_1G49950 or ATShahdara_3G36000 | -
phytyl ester synthase | [FA0706] 16:0-acp [Hexadecanoyl-[acyl-carrier-protein]] [chloroplast] + [GL0201] DG(18:2(9Z,12Z)/16:2(7Z,10Z)), prokaryotic [chloroplastMembrane] => holo-[acyl-carrier-protein] [chloroplast] + [GL0301] TG(18:2(9Z,12Z)/16:2(7Z,10Z)/16:0) [plastoglobuli] | several | 2.3.1.- | ATShahdara_1G49950 or ATShahdara_3G36000 | -
phytyl ester synthase | [FA0705] CoA 18:2(9Z,12Z) [Linoleoyl-CoA] [chloroplastMembrane] + [GL0201] DG(16:2(7Z,10Z)/16:3(7Z,10Z,13Z)) [chloroplastMembrane] => CoA [chloroplast] + [GL0301] TG(16:2(7Z,10Z)_16:3(7Z,10Z,13Z)_18:2(9Z,12Z)) [plastoglobuli] | several | 2.3.1.- | ATShahdara_1G49950 or ATShahdara_3G36000 | -
phytyl ester synthase | [FA0705] CoA 18:2(9Z,12Z) [Linoleoyl-CoA] [chloroplastMembrane] + [GL0201] DG(18:1(9Z)/16:0), prokaryotic [chloroplastMembrane] => CoA [chloroplast] + [GL0301] TG(16:0_18:1(9Z)_18:2(9Z,12Z)) [plastoglobuli] | several | 2.3.1.- | ATShahdara_1G49950 or ATShahdara_3G36000 | -
phytyl ester synthase | [FA0705] CoA 18:2(9Z,12Z) [Linoleoyl-CoA] [chloroplastMembrane] + [GL0201] DG(18:1(9Z)/16:1(7Z)), prokaryotic [chloroplastMembrane] => CoA [chloroplast] + [GL0301] TG(16:1(7Z)_18:1(9Z)_18:2(9Z,12Z)) [plastoglobuli] | several | 2.3.1.- | ATShahdara_1G49950 or ATShahdara_3G36000 | -
phytyl ester synthase | [FA0705] CoA 18:2(9Z,12Z) [Linoleoyl-CoA] [chloroplastMembrane] + [GL0201] DG(16:0/18:3(9Z,12Z,15Z)), eukaryotic [chloroplastMembrane] => CoA [chloroplast] + [GL0301] TG(16:0_18:2(9Z,12Z)_18:3(9Z,12Z,15Z)) [plastoglobuli] | several | 2.3.1.- | ATShahdara_1G49950 or ATShahdara_3G36000 | -
phytyl ester synthase | [FA0705] CoA 18:2(9Z,12Z) [Linoleoyl-CoA] [chloroplastMembrane] + [GL0201] DG(18:1(9Z)/16:2(7Z,10Z)), prokaryotic [chloroplastMembrane] => CoA [chloroplast] + [GL0301] TG(16:2(7Z,10Z)_18:1(9Z)_18:2(9Z,12Z)) [plastoglobuli] | several | 2.3.1.- | ATShahdara_1G49950 or ATShahdara_3G36000 | -
phytyl ester synthase | [FA0705] CoA 18:2(9Z,12Z) [Linoleoyl-CoA] [chloroplastMembrane] + [GL0201] DG(18:2(9Z,12Z)/16:1(7Z)), prokaryotic [chloroplastMembrane] => CoA [chloroplast] + [GL0301] TG(16:1(7Z)_18:2(9Z,12Z)_18:2(9Z,12Z)) [plastoglobuli] | several | 2.3.1.- | ATShahdara_1G49950 or ATShahdara_3G36000 | -
phytyl ester synthase | [FA0705] CoA 18:2(9Z,12Z) [Linoleoyl-CoA] [chloroplastMembrane] + [GL0201] DG(18:2(9Z,12Z)/16:2(7Z,10Z)), prokaryotic [chloroplastMembrane] => CoA [chloroplast] + [GL0301] TG(16:2(7Z,10Z)_18:2(9Z,12Z)_18:2(9Z,12Z)) [plastoglobuli] | several | 2.3.1.- | ATShahdara_1G49950 or ATShahdara_3G36000 | -
phytyl ester synthase | [FA0705] CoA 18:2(9Z,12Z) [Linoleoyl-CoA] [chloroplastMembrane] + [GL0201] DG(18:2(9Z,12Z)/16:3(7Z,10Z,13Z)), prokaryotic [chloroplastMembrane] => CoA [chloroplast] + [GL0301] TG(16:3(7Z,10Z,13Z)_18:2(9Z,12Z)_18:2(9Z,12Z)) [plastoglobuli] | several | 2.3.1.- | ATShahdara_1G49950 or ATShahdara_3G36000 | -
phytyl ester synthase | [FA0705] CoA 18:2(9Z,12Z) [Linoleoyl-CoA] [chloroplastMembrane] + [GL0201] DG(18:3(9Z,12Z,15Z)/16:2(7Z,10Z)), prokaryotic [chloroplastMembrane] => CoA [chloroplast] + [GL0301] TG(16:2(7Z,10Z)_18:2(9Z,12Z)_18:3(9Z,12Z,15Z)) [plastoglobuli] | several | 2.3.1.- | ATShahdara_1G49950 or ATShahdara_3G36000 | -
phytyl ester synthase | [FA0705] CoA 18:2(9Z,12Z) [Linoleoyl-CoA] [chloroplastMembrane] + [GL0201] DG(18:3(9Z,12Z,15Z)/16:3(7Z,10Z,13Z)), prokaryotic [chloroplastMembrane] => CoA [chloroplast] + [GL0301] TG(16:3(7Z,10Z,13Z)_18:2(9Z,12Z)_18:3(9Z,12Z,15Z)) [plastoglobuli] | several | 2.3.1.- | ATShahdara_1G49950 or ATShahdara_3G36000 | -
phytyl ester synthase | [FA0706] 16:0-acp [Hexadecanoyl-[acyl-carrier-protein]] [chloroplast] + [GL0201] DG(18:2(9Z,12Z)/16:3(7Z,10Z,13Z)), prokaryotic [chloroplastMembrane] => holo-[acyl-carrier-protein] [chloroplast] + [GL0301] TG(18:2(9Z,12Z)/16:3(7Z,10Z,13Z)/16:0) [plastoglobuli] | several | 2.3.1.- | ATShahdara_1G49950 or ATShahdara_3G36000 | -
phytyl ester synthase | [FA0705] CoA 18:2(9Z,12Z) [Linoleoyl-CoA] [chloroplastMembrane] + [GL0201] DG(18:1(9Z)_18:2(9Z,12Z)) [chloroplastMembrane] => CoA [chloroplast] + [GL0301] TG(18:1(9Z)_18:2(9Z,12Z)_18:2(9Z,12Z)) [plastoglobuli] | several | 2.3.1.- | ATShahdara_1G49950 or ATShahdara_3G36000 | -
phytyl ester synthase | [FA0705] CoA 18:2(9Z,12Z) [Linoleoyl-CoA] [chloroplastMembrane] + [GL0201] DG(18:2(9Z,12Z)_18:3(9Z,12Z,15Z)) [chloroplastMembrane] => CoA [chloroplast] + [GL0301] TG(18:2(9Z,12Z)_18:2(9Z,12Z)_18:3(9Z,12Z,15Z)) [plastoglobuli] | several | 2.3.1.- | ATShahdara_1G49950 or ATShahdara_3G36000 | -
phytyl ester synthase | [FA0705] CoA 18:2(9Z,12Z) [Linoleoyl-CoA] [chloroplastMembrane] + [GL0201] DG(18:3(9Z,12Z,15Z)/18:3(9Z,12Z,15Z)) [chloroplastMembrane] => CoA [chloroplast] + [GL0301] TG(18:2(9Z,12Z)_18:3(9Z,12Z,15Z)_18:3(9Z,12Z,15Z)) [plastoglobuli] | several | 2.3.1.- | ATShahdara_1G49950 or ATShahdara_3G36000 | -
phytyl ester synthase | [FA0705] CoA 18:3(9Z,12Z,15Z) [Linolenoyl-CoA] [chloroplastMembrane] + [GL0201] DG(16:0/16:0) [chloroplastMembrane] => CoA [chloroplast] + [GL0301] TG(16:0_16:0_18:3(9Z,12Z,15Z)) [plastoglobuli] | several | 2.3.1.- | ATShahdara_1G49950 or ATShahdara_3G36000 | -
phytyl ester synthase | [FA0705] CoA 18:3(9Z,12Z,15Z) [Linolenoyl-CoA] [chloroplastMembrane] + [GL0201] DG(16:1(7Z)_16:0) [chloroplastMembrane] => CoA [chloroplast] + [GL0301] TG(16:0_16:1(7Z)_18:3(9Z,12Z,15Z)) [plastoglobuli] | several | 2.3.1.- | ATShahdara_1G49950 or ATShahdara_3G36000 | -
phytyl ester synthase | [FA0705] CoA 18:3(9Z,12Z,15Z) [Linolenoyl-CoA] [chloroplastMembrane] + [GL0201] DG(16:1(7Z)/16:1(7Z)) [chloroplastMembrane] => CoA [chloroplast] + [GL0301] TG(16:1(7Z)/16:1(7Z)/18:3(9Z,12Z,15Z)) [plastoglobuli] | several | 2.3.1.- | ATShahdara_1G49950 or ATShahdara_3G36000 | -
phytyl ester synthase | [FA0705] CoA 18:3(9Z,12Z,15Z) [Linolenoyl-CoA] [chloroplastMembrane] + [GL0201] DG(16:1(7Z)_16:2(7Z,10Z)) [chloroplastMembrane] => CoA [chloroplast] + [GL0301] TG(16:1(7Z)_16:2(7Z,10Z)_18:3(9Z,12Z,15Z)) [plastoglobuli] | several | 2.3.1.- | ATShahdara_1G49950 or ATShahdara_3G36000 | -
phytyl ester synthase | [FA0705] CoA 18:3(9Z,12Z,15Z) [Linolenoyl-CoA] [chloroplastMembrane] + [GL0201] DG(16:2(7Z,10Z)/16:2(7Z,10Z)) [chloroplastMembrane] => CoA [chloroplast] + [GL0301] TG(16:2(7Z,10Z)_16:2(7Z,10Z)_18:3(9Z,12Z,15Z)) [plastoglobuli] | several | 2.3.1.- | ATShahdara_1G49950 or ATShahdara_3G36000 | -
phytyl ester synthase | [FA0705] CoA 18:3(9Z,12Z,15Z) [Linolenoyl-CoA] [chloroplastMembrane] + [GL0201] DG(16:2(7Z,10Z)/16:3(7Z,10Z,13Z)) [chloroplastMembrane] => CoA [chloroplast] + [GL0301] TG(16:2(7Z,10Z)_16:3(7Z,10Z,13Z)_18:3(9Z,12Z,15Z)) [plastoglobuli] | several | 2.3.1.- | ATShahdara_1G49950 or ATShahdara_3G36000 | -
phytyl ester synthase | [FA0706] 16:0-acp [Hexadecanoyl-[acyl-carrier-protein]] [chloroplast] + [GL0201] DG(18:3(9Z,12Z,15Z)/16:2(7Z,10Z)), prokaryotic [chloroplastMembrane] => holo-[acyl-carrier-protein] [chloroplast] + [GL0301] TG(16:0_16:2(7Z,10Z)_18:3(9Z,12Z,15Z)) [plastoglobuli] | several | 2.3.1.- | ATShahdara_1G49950 or ATShahdara_3G36000 | -
phytyl ester synthase | [FA0705] CoA 18:3(9Z,12Z,15Z) [Linolenoyl-CoA] [chloroplastMembrane] + [GL0201] DG(18:1(9Z)/16:0), prokaryotic [chloroplastMembrane] => CoA [chloroplast] + [GL0301] TG(16:0_18:1(9Z)_18:3(9Z,12Z,15Z)) [plastoglobuli] | several | 2.3.1.- | ATShahdara_1G49950 or ATShahdara_3G36000 | -
phytyl ester synthase | [FA0705] CoA 18:3(9Z,12Z,15Z) [Linolenoyl-CoA] [chloroplastMembrane] + [GL0201] DG(18:1(9Z)/16:1(7Z)), prokaryotic [chloroplastMembrane] => CoA [chloroplast] + [GL0301] TG(18:1(9Z)/16:1(7Z)/18:3(9Z,12Z,15Z)) [plastoglobuli] | several | 2.3.1.- | ATShahdara_1G49950 or ATShahdara_3G36000 | -
phytyl ester synthase | [FA0705] CoA 18:3(9Z,12Z,15Z) [Linolenoyl-CoA] [chloroplastMembrane] + [GL0201] DG(16:0/18:3(9Z,12Z,15Z)), eukaryotic [chloroplastMembrane] => CoA [chloroplast] + [GL0301] TG(16:0_18:3(9Z,12Z,15Z)_18:3(9Z,12Z,15Z)) [plastoglobuli] | several | 2.3.1.- | ATShahdara_1G49950 or ATShahdara_3G36000 | -
phytyl ester synthase | [FA0705] CoA 18:3(9Z,12Z,15Z) [Linolenoyl-CoA] [chloroplastMembrane] + [GL0201] DG(18:1(9Z)/16:2(7Z,10Z)), prokaryotic [chloroplastMembrane] => CoA [chloroplast] + [GL0301] TG(16:2(7Z,10Z)_18:1(9Z)_18:3(9Z,12Z,15Z)) [plastoglobuli] | several | 2.3.1.- | ATShahdara_1G49950 or ATShahdara_3G36000 | -
phytyl ester synthase | [FA0705] CoA 18:3(9Z,12Z,15Z) [Linolenoyl-CoA] [chloroplastMembrane] + [GL0201] DG(18:2(9Z,12Z)/16:1(7Z)), prokaryotic [chloroplastMembrane] => CoA [chloroplast] + [GL0301] TG(16:1(7Z)_18:2(9Z,12Z)_18:3(9Z,12Z,15Z)) [plastoglobuli] | several | 2.3.1.- | ATShahdara_1G49950 or ATShahdara_3G36000 | -
phytyl ester synthase | [FA0705] CoA 18:3(9Z,12Z,15Z) [Linolenoyl-CoA] [chloroplastMembrane] + [GL0201] DG(18:2(9Z,12Z)/16:2(7Z,10Z)), prokaryotic [chloroplastMembrane] => CoA [chloroplast] + [GL0301] TG(16:2(7Z,10Z)_18:2(9Z,12Z)_18:3(9Z,12Z,15Z)) [plastoglobuli] | several | 2.3.1.- | ATShahdara_1G49950 or ATShahdara_3G36000 | -
phytyl ester synthase | [FA0705] CoA 18:3(9Z,12Z,15Z) [Linolenoyl-CoA] [chloroplastMembrane] + [GL0201] DG(18:2(9Z,12Z)/16:3(7Z,10Z,13Z)), prokaryotic [chloroplastMembrane] => CoA [chloroplast] + [GL0301] TG(16:3(7Z,10Z,13Z)_18:2(9Z,12Z)_18:3(9Z,12Z,15Z)) [plastoglobuli] | several | 2.3.1.- | ATShahdara_1G49950 or ATShahdara_3G36000 | -
phytyl ester synthase | [FA0705] CoA 18:3(9Z,12Z,15Z) [Linolenoyl-CoA] [chloroplastMembrane] + [GL0201] DG(18:3(9Z,12Z,15Z)/16:2(7Z,10Z)), prokaryotic [chloroplastMembrane] => CoA [chloroplast] + [GL0301] TG(16:2(7Z,10Z)_18:3(9Z,12Z,15Z)_18:3(9Z,12Z,15Z)) [plastoglobuli] | several | 2.3.1.- | ATShahdara_1G49950 or ATShahdara_3G36000 | -
phytyl ester synthase | [FA0705] CoA 18:3(9Z,12Z,15Z) [Linolenoyl-CoA] [chloroplastMembrane] + [GL0201] DG(18:3(9Z,12Z,15Z)/16:3(7Z,10Z,13Z)), prokaryotic [chloroplastMembrane] => CoA [chloroplast] + [GL0301] TG(16:3(7Z,10Z,13Z)_18:3(9Z,12Z,15Z)_18:3(9Z,12Z,15Z)) [plastoglobuli] | several | 2.3.1.- | ATShahdara_1G49950 or ATShahdara_3G36000 | -
phytyl ester synthase | [FA0705] CoA 18:3(9Z,12Z,15Z) [Linolenoyl-CoA] [chloroplastMembrane] + [GL0201] DG(18:1(9Z)_18:2(9Z,12Z)) [chloroplastMembrane] => CoA [chloroplast] + [GL0301] TG(18:1(9Z)_18:2(9Z,12Z)_18:3(9Z,12Z,15Z)) [plastoglobuli] | several | 2.3.1.- | ATShahdara_1G49950 or ATShahdara_3G36000 | -
phytyl ester synthase | [FA0706] 16:0-acp [Hexadecanoyl-[acyl-carrier-protein]] [chloroplast] + [GL0201] DG(18:3(9Z,12Z,15Z)/16:3(7Z,10Z,13Z)), prokaryotic [chloroplastMembrane] => holo-[acyl-carrier-protein] [chloroplast] + [GL0301] TG(16:0_16:3(7Z,10Z,13Z)_18:3(9Z,12Z,15Z)) [plastoglobuli] | several | 2.3.1.- | ATShahdara_1G49950 or ATShahdara_3G36000 | -
phytyl ester synthase | [FA0705] CoA 18:3(9Z,12Z,15Z) [Linolenoyl-CoA] [chloroplastMembrane] + [GL0201] DG(18:2(9Z,12Z)_18:3(9Z,12Z,15Z)) [chloroplastMembrane] => CoA [chloroplast] + [GL0301] TG(18:2(9Z,12Z)_18:3(9Z,12Z,15Z)_18:3(9Z,12Z,15Z)) [plastoglobuli] | several | 2.3.1.- | ATShahdara_1G49950 or ATShahdara_3G36000 | -
phytyl ester synthase | [FA0705] CoA 18:3(9Z,12Z,15Z) [Linolenoyl-CoA] [chloroplastMembrane] + [GL0201] DG(18:3(9Z,12Z,15Z)/18:3(9Z,12Z,15Z)) [chloroplastMembrane] => CoA [chloroplast] + [GL0301] TG(18:3(9Z,12Z,15Z)/18:3(9Z,12Z,15Z)/18:3(9Z,12Z,15Z)) [plastoglobuli] | several | 2.3.1.- | ATShahdara_1G49950 or ATShahdara_3G36000 | -
phytyl ester synthase | [FA0706] 16:0-acp [Hexadecanoyl-[acyl-carrier-protein]] [chloroplast] + [GL0201] DG(18:1(9Z)_18:2(9Z,12Z)) [chloroplastMembrane] => holo-[acyl-carrier-protein] [chloroplast] + [GL0301] TG(16:0_18:1(9Z)_18:2(9Z,12Z)) [plastoglobuli] | several | 2.3.1.- | ATShahdara_1G49950 or ATShahdara_3G36000 | -
phytyl ester synthase | [FA0706] 16:0-acp [Hexadecanoyl-[acyl-carrier-protein]] [chloroplast] + [GL0201] DG(18:2(9Z,12Z)_18:3(9Z,12Z,15Z)) [chloroplastMembrane] => holo-[acyl-carrier-protein] [chloroplast] + [GL0301] TG(16:0_18:2(9Z,12Z)_18:3(9Z,12Z,15Z)) [plastoglobuli] | several | 2.3.1.- | ATShahdara_1G49950 or ATShahdara_3G36000 | -
phytyl ester synthase | [FA0706] 16:0-acp [Hexadecanoyl-[acyl-carrier-protein]] [chloroplast] + [GL0201] DG(18:3(9Z,12Z,15Z)/18:3(9Z,12Z,15Z)) [chloroplastMembrane] => holo-[acyl-carrier-protein] [chloroplast] + [GL0301] TG(16:0_18:3(9Z,12Z,15Z)_18:3(9Z,12Z,15Z)) [plastoglobuli] | several | 2.3.1.- | ATShahdara_1G49950 or ATShahdara_3G36000 | -
phytyl ester synthase | [FA0706] 16:0-acp [Hexadecanoyl-[acyl-carrier-protein]] [chloroplast] + [GL0201] DG(16:1(7Z)_16:0) [chloroplastMembrane] => holo-[acyl-carrier-protein] [chloroplast] + [GL0301] TG(16:0_16:0_16:1(7Z)) [plastoglobuli] | several | 2.3.1.- | ATShahdara_1G49950 or ATShahdara_3G36000 | -
phytyl ester synthase | [FA0705] CoA 16:1(7Z) [cis-hexadec-7-enoyl-CoA] [chloroplastMembrane] + [GL0201] DG(16:0/16:0) [chloroplastMembrane] => CoA [chloroplast] + [GL0301] TG(16:0_16:0_16:1(7Z)) [plastoglobuli] | several | 2.3.1.- | ATShahdara_1G49950 or ATShahdara_3G36000 | -
phytyl ester synthase | [FA0705] CoA 16:1(7Z) [cis-hexadec-7-enoyl-CoA] [chloroplastMembrane] + [GL0201] DG(16:1(7Z)_16:0) [chloroplastMembrane] => CoA [chloroplast] + [GL0301] TG(16:0_16:1(7Z)_16:1(7Z)) [plastoglobuli] | several | 2.3.1.- | ATShahdara_1G49950 or ATShahdara_3G36000 | -
phytyl ester synthase | [FA0705] CoA 16:1(7Z) [cis-hexadec-7-enoyl-CoA] [chloroplastMembrane] + [GL0201] DG(16:1(7Z)/16:1(7Z)) [chloroplastMembrane] => CoA [chloroplast] + [GL0301] TG(16:1(7Z)/16:1(7Z)/16:1(7Z)) [plastoglobuli] | several | 2.3.1.- | ATShahdara_1G49950 or ATShahdara_3G36000 | -
phytyl ester synthase | [FA0705] CoA 16:1(7Z) [cis-hexadec-7-enoyl-CoA] [chloroplastMembrane] + [GL0201] DG(16:1(7Z)_16:2(7Z,10Z)) [chloroplastMembrane] => CoA [chloroplast] + [GL0301] TG(16:1(7Z)_16:1(7Z)_16:2(7Z,10Z)) [plastoglobuli] | several | 2.3.1.- | ATShahdara_1G49950 or ATShahdara_3G36000 | -
phytyl ester synthase | [FA0705] CoA 16:1(7Z) [cis-hexadec-7-enoyl-CoA] [chloroplastMembrane] + [GL0201] DG(16:2(7Z,10Z)/16:2(7Z,10Z)) [chloroplastMembrane] => CoA [chloroplast] + [GL0301] TG(16:1(7Z)_16:2(7Z,10Z)_16:2(7Z,10Z)) [plastoglobuli] | several | 2.3.1.- | ATShahdara_1G49950 or ATShahdara_3G36000 | -
phytyl ester synthase | [FA0705] CoA 16:1(7Z) [cis-hexadec-7-enoyl-CoA] [chloroplastMembrane] + [GL0201] DG(16:2(7Z,10Z)/16:3(7Z,10Z,13Z)) [chloroplastMembrane] => CoA [chloroplast] + [GL0301] TG(16:1(7Z)_16:2(7Z,10Z)_16:3(7Z,10Z,13Z)) [plastoglobuli] | several | 2.3.1.- | ATShahdara_1G49950 or ATShahdara_3G36000 | -
phytyl ester synthase | [FA0705] CoA 16:1(7Z) [cis-hexadec-7-enoyl-CoA] [chloroplastMembrane] + [GL0201] DG(18:1(9Z)/16:0), prokaryotic [chloroplastMembrane] => CoA [chloroplast] + [GL0301] TG(16:0_16:1(7Z)_18:1(9Z)) [plastoglobuli] | several | 2.3.1.- | ATShahdara_1G49950 or ATShahdara_3G36000 | -
phytyl ester synthase | [FA0705] CoA 16:1(7Z) [cis-hexadec-7-enoyl-CoA] [chloroplastMembrane] + [GL0201] DG(18:1(9Z)/16:1(7Z)), prokaryotic [chloroplastMembrane] => CoA [chloroplast] + [GL0301] TG(16:1(7Z)_16:1(7Z)_18:1(9Z)) [plastoglobuli] | several | 2.3.1.- | ATShahdara_1G49950 or ATShahdara_3G36000 | -
phytyl ester synthase | [FA0705] CoA 16:1(7Z) [cis-hexadec-7-enoyl-CoA] [chloroplastMembrane] + [GL0201] DG(16:0/18:3(9Z,12Z,15Z)), eukaryotic [chloroplastMembrane] => CoA [chloroplast] + [GL0301] TG(16:0_16:1(7Z)_18:3(9Z,12Z,15Z)) [plastoglobuli] | several | 2.3.1.- | ATShahdara_1G49950 or ATShahdara_3G36000 | -
phytyl ester synthase | [FA0705] CoA 16:1(7Z) [cis-hexadec-7-enoyl-CoA] [chloroplastMembrane] + [GL0201] DG(18:1(9Z)/16:2(7Z,10Z)), prokaryotic [chloroplastMembrane] => CoA [chloroplast] + [GL0301] TG(16:1(7Z)_16:2(7Z,10Z)_18:1(9Z)) [plastoglobuli] | several | 2.3.1.- | ATShahdara_1G49950 or ATShahdara_3G36000 | -
phytyl ester synthase | [FA0706] 16:0-acp [Hexadecanoyl-[acyl-carrier-protein]] [chloroplast] + [GL0201] DG(16:1(7Z)/16:1(7Z)) [chloroplastMembrane] => holo-[acyl-carrier-protein] [chloroplast] + [GL0301] TG(16:0_16:1(7Z)_16:1(7Z)) [plastoglobuli] | several | 2.3.1.- | ATShahdara_1G49950 or ATShahdara_3G36000 | -
phytyl ester synthase | [FA0705] CoA 16:1(7Z) [cis-hexadec-7-enoyl-CoA] [chloroplastMembrane] + [GL0201] DG(18:2(9Z,12Z)/16:1(7Z)), prokaryotic [chloroplastMembrane] => CoA [chloroplast] + [GL0301] TG(16:1(7Z)_16:1(7Z)_18:2(9Z,12Z)) [plastoglobuli] | several | 2.3.1.- | ATShahdara_1G49950 or ATShahdara_3G36000 | -
phytyl ester synthase | [FA0705] CoA 16:1(7Z) [cis-hexadec-7-enoyl-CoA] [chloroplastMembrane] + [GL0201] DG(18:2(9Z,12Z)/16:2(7Z,10Z)), prokaryotic [chloroplastMembrane] => CoA [chloroplast] + [GL0301] TG(16:1(7Z)_16:2(7Z,10Z)_18:2(9Z,12Z)) [plastoglobuli] | several | 2.3.1.- | ATShahdara_1G49950 or ATShahdara_3G36000 | -
phytyl ester synthase | [FA0705] CoA 16:1(7Z) [cis-hexadec-7-enoyl-CoA] [chloroplastMembrane] + [GL0201] DG(18:2(9Z,12Z)/16:3(7Z,10Z,13Z)), prokaryotic [chloroplastMembrane] => CoA [chloroplast] + [GL0301] TG(16:1(7Z)_16:3(7Z,10Z,13Z)_18:2(9Z,12Z)) [plastoglobuli] | several | 2.3.1.- | ATShahdara_1G49950 or ATShahdara_3G36000 | -
phytyl ester synthase | [FA0705] CoA 16:1(7Z) [cis-hexadec-7-enoyl-CoA] [chloroplastMembrane] + [GL0201] DG(18:3(9Z,12Z,15Z)/16:2(7Z,10Z)), prokaryotic [chloroplastMembrane] => CoA [chloroplast] + [GL0301] TG(16:1(7Z)_16:2(7Z,10Z)_18:3(9Z,12Z,15Z)) [plastoglobuli] | several | 2.3.1.- | ATShahdara_1G49950 or ATShahdara_3G36000 | -
phytyl ester synthase | [FA0705] CoA 16:1(7Z) [cis-hexadec-7-enoyl-CoA] [chloroplastMembrane] + [GL0201] DG(18:3(9Z,12Z,15Z)/16:3(7Z,10Z,13Z)), prokaryotic [chloroplastMembrane] => CoA [chloroplast] + [GL0301] TG(18:3(9Z,12Z,15Z)/16:3(7Z,10Z,13Z)/16:1(7Z)) [plastoglobuli] | several | 2.3.1.- | ATShahdara_1G49950 or ATShahdara_3G36000 | -
phytyl ester synthase | [FA0705] CoA 16:1(7Z) [cis-hexadec-7-enoyl-CoA] [chloroplastMembrane] + [GL0201] DG(18:1(9Z)_18:2(9Z,12Z)) [chloroplastMembrane] => CoA [chloroplast] + [GL0301] TG(16:1(7Z)_18:1(9Z)_18:2(9Z,12Z)) [plastoglobuli] | several | 2.3.1.- | ATShahdara_1G49950 or ATShahdara_3G36000 | -

Subsystem: lipid remodeling, cold stress